Methane metabolism in Arthrobacter phenanthrenivorans (strain DSM 18606 / JCM 16027 / LMG 23796 / Sphe3)
Subsystem of Path2Models BMID000000141893, a genome-scale metabolic model of Arthrobacter phenanthrenivorans (strain DSM 18606 / JCM 16027 / LMG 23796 / Sphe3). It holds 30 reactions and 92 genes.
The model assigns no subsystems; reactions are grouped by the KEGG pathway of their KEGG reaction, so a group may be only a fragment of its pathway. Arrows are two-way because the pipeline did not curate directions.

1. D-fructose-1,6-bisphosphate D-glyceraldehyde-3-phosphate-lyase (glycerone-phosphate-forming), EC 4.1.2.13
   D-fructofuranose 1,6-bisphosphate(4-) <-> D-glyceraldehyde 3-phosphate + glycerone phosphate  (intracellular)
   Genes: Asphe3_05500 or MetaCyc_GJHZ_412_MONOMER or MetaCyc_GJHZ_550_MONOMER

2. ATP:glycerone phosphotransferase, EC 2.7.1.29
   H(+) + ADP + glycerone phosphate <-> ATP + glycerone  (intracellular)
   Genes: Asphe3_03230 or Asphe3_03240 or Asphe3_20060 or MetaCyc_GJHZ_2368_MONOMER or MetaCyc_GJHZ_2001_MONOMER

3. ATP:D-fructose-6-phosphate 1-phosphotransferase, EC 2.7.1.11
   H(+) + D-fructofuranose 1,6-bisphosphate(4-) + ADP <-> ATP + beta-D-fructofuranose 6-phosphate(2-)  (intracellular)
   Genes: Asphe3_28480 or Asphe3_29980 or Asphe3_12120 or MetaCyc_GJHZ_430_MONOMER or MetaCyc_GJHZ_2840_MONOMER or MetaCyc_GJHZ_2990_MONOMER

4. D-Fructose-1,6-bisphosphate 1-phosphohydrolase, EC 3.1.3.11
   H2O + D-fructofuranose 1,6-bisphosphate(4-) <-> beta-D-fructofuranose 6-phosphate(2-) + phosphate  (intracellular)
   Genes: Asphe3_12120 or Asphe3_28480 or Asphe3_29980 or MetaCyc_GJHZ_846_MONOMER or MetaCyc_GJHZ_1209_MONOMER or MetaCyc_GJHZ_1304_MONOMER

5. D-arabino-hex-3-ulose-6-phosphate isomerase, EC 5.3.1.27
   beta-D-fructofuranose 6-phosphate(2-) <-> D-arabino-hex-3-ulose 6-phosphate(2-)  (intracellular)
   Genes: Asphe3_02210 or MetaCyc_GJHZ_221_MONOMER

6. D-arabino-hex-3-ulose-6-phosphate formaldehyde-lyase (D-ribulose-5-phosphate-forming), EC 4.1.2.-, 4.1.2.43
   D-ribulose 5-phosphate(2-) + formaldehyde <-> D-arabino-hex-3-ulose 6-phosphate(2-)  (intracellular)
   Genes: Asphe3_02200 or MetaCyc_GJHZ_220_MONOMER

7. 3-Phosphoserine:2-oxoglutarate aminotransferase, EC 2.6.1.52
   2-oxoglutarate + O-phospho-L-serine <-> 3-phospho-hydroxypyruvate + L-glutamate  (intracellular)
   Genes: Asphe3_08270 or MetaCyc_GJHZ_826_MONOMER

8. 3-Phospho-D-glycerate:NAD+ 2-oxidoreductase, EC 1.1.1.95
   H(+) + NADH(2-) + 3-phospho-hydroxypyruvate <-> 3-phospho-D-glycerate + NAD(+)  (intracellular)
   Genes: Asphe3_24040 or MetaCyc_GJHZ_2397_MONOMER

9. 2-Phospho-D-glycerate 2,3-phosphomutase, EC 5.4.2.1, 5.4.2.4
   3-phospho-D-glycerate <-> 2-phospho-D-glycerate  (intracellular)
   Genes: Asphe3_07600 or Asphe3_17530 or Asphe3_38590 or Asphe3_39650 or MetaCyc_GJHZ_760_MONOMER

10. 2-phospho-D-glycerate hydro-lyase (phosphoenolpyruvate-forming), EC 4.2.1.11
   H2O + phosphoenolpyruvate <-> 2-phospho-D-glycerate  (intracellular)
   Genes: Asphe3_11790 or MetaCyc_GJHZ_3500_MONOMER or MetaCyc_GJHZ_1176_MONOMER

11. ATP:(R)-glycerate 2-phosphotransferase, EC 2.7.1.165, 2.7.1.31
   H(+) + 2-phospho-D-glycerate + ADP <-> D-glycerate + ATP  (intracellular)
   Genes: MetaCyc_GJHZ_111_MONOMER or MetaCyc_GJHZ_252_MONOMER or MetaCyc_GJHZ_3567_MONOMER

12. Formaldehyde:NAD+ oxidoreductase, EC 1.2.1.22, 1.2.1.24, 1.2.1.3, 1.2.1.32, 1.2.1.46, 1.5.1.12
   H2O + formaldehyde + NAD(+) <-> 2 H(+) + NADH(2-) + formate  (intracellular)
   Genes: Asphe3_09260 or Asphe3_34500 or MetaCyc_GJHZ_923_MONOMER or MetaCyc_GJHZ_3440_MONOMER

13. methanol:NAD+ oxidoreductase, EC 1.1.1.244
   H(+) + NADH(2-) + formaldehyde <-> methanol + NAD(+)  (intracellular)
   Genes: Asphe3_11330 or Asphe3_29090 or Asphe3_34940

14. Methanol:oxygen oxidereductase, EC 1.1.3.13
   hydrogen peroxide + formaldehyde <-> methanol + dioxygen  (intracellular)
   Genes: Asphe3_11330 or Asphe3_29090 or Asphe3_34940

15. methanol:ferricytochrome-c oxidoreductase, EC 1.1.2.7
   2 H(+) + 2 ferrocytochrome c + formaldehyde <-> methanol + 2 ferricytochrome c  (intracellular)
   Genes: Asphe3_11330 or Asphe3_29090 or Asphe3_34940

16. (S)-malate:NAD+ oxidoreductase, EC 1.1.1.299, 1.1.1.37, 1.1.1.38
   H(+) + NADH(2-) + oxaloacetate <-> NAD(+) + (S)-malate  (intracellular)
   Genes: MetaCyc_GJHZ_3794_MONOMER

17. (S)-Malate:CoA ligase (ADP-forming), EC 6.2.1.9
   CoA + ATP + (S)-malate <-> (S)-malyl-CoA + ADP + phosphate  (intracellular)
   Genes: MetaCyc_GJHZ_851_MONOMER

18. (3S)-3-carboxy-3-hydroxypropanoyl-CoA glyoxylate-lyase (acetyl-CoA-forming), EC 4.1.3.24
   acetyl-CoA(4-) + glyoxylate <-> (S)-malyl-CoA  (intracellular)

19. O-phospho-L-serine phosphohydrolase, EC 3.1.3.2, 3.1.3.26, 3.1.3.3, 3.1.3.8
   H2O + O-phospho-L-serine <-> L-serine + phosphate  (intracellular)
   Genes: Asphe3_18480 or MetaCyc_GJHZ_1843_MONOMER

20. 5,10-Methylenetetrahydrofolate:glycine hydroxymethyltransferase, EC 2.1.2.1
   (6R)-5,10-methylenetetrahydrofolate + H2O + glycine <-> L-serine + (6S)-5,6,7,8-tetrahydrofolate  (intracellular)
   Genes: Asphe3_02160 or Asphe3_11490 or Asphe3_34220 or Asphe3_08010 or Asphe3_34240 or MetaCyc_GJHZ_216_MONOMER or MetaCyc_GJHZ_1146_MONOMER or MetaCyc_GJHZ_3414_MONOMER

21. 5,10-methylenetetrahydromethanopterin:glycine hydroxymethyltransferase, EC 2.1.2.-, 2.1.2.1
   H2O + glycine + 5,10-methylenetetrahydromethanopterin(3-) <-> L-serine + 5,6,7,8-tetrahydromethanopterin(3-)  (intracellular)
   Genes: Asphe3_02160 or Asphe3_11490 or Asphe3_34220

22. L-Serine:glyoxylate aminotransferase, EC 2.6.1.45
   L-serine + glyoxylate <-> glycine + 3-hydroxypyruvate  (intracellular)
   Genes: Asphe3_02160 or Asphe3_11490 or Asphe3_34220

23. acetyl-CoA:phosphate acetyltransferase, EC 2.3.1.8
   CoA + acetyl phosphate(2-) <-> acetyl-CoA(4-) + phosphate  (intracellular)
   Genes: Asphe3_31730 or MetaCyc_GJHZ_3165_MONOMER

24. Acetate:CoA ligase (AMP-forming), EC 6.2.1.1
   diphosphate(3-) + AMP + acetyl-CoA(4-) <-> CoA + acetate + ATP  (intracellular)
   Genes: Asphe3_00720 or Asphe3_32980 or MetaCyc_GJHZ_3290_MONOMER

25. ATP:acetate phosphotransferase, EC 2.7.2.1, 2.7.2.15
   acetyl phosphate(2-) + ADP <-> acetate + ATP  (intracellular)
   Genes: Asphe3_31710 or MetaCyc_GJHZ_3163_MONOMER

26. pyruvate:ferredoxin 2-oxidoreductase (CoA-acetylating), EC 1.2.7.-, 1.2.7.1
   H(+) + CO(2) + reduced ferredoxin + acetyl-CoA(4-) <-> CoA + oxidized ferredoxin + pyruvate  (intracellular)
   Genes: Asphe3_00690 or Asphe3_00700 or Asphe3_00710 or Asphe3_07180 or Asphe3_12670 or Asphe3_13720 or Asphe3_13730 or Asphe3_13740 or Asphe3_15880 or Asphe3_23320 or Asphe3_30510 or Asphe3_30520 or Asphe3_30530 or Asphe3_38490 or Asphe3_38500 or Asphe3_38510

27. ATP:pyruvate,water phosphotransferase, EC 2.7.9.2
   H2O + pyruvate + ATP <-> 2 H(+) + AMP + phosphoenolpyruvate + phosphate  (intracellular)
   Genes: Asphe3_01430 or Asphe3_17560 or Asphe3_17570 or Asphe3_19770 or Asphe3_20960 or Asphe3_16730 or MetaCyc_GJHZ_1751_MONOMER or MetaCyc_GJHZ_1752_MONOMER or MetaCyc_GJHZ_1972_MONOMER or MetaCyc_GJHZ_143_MONOMER or MetaCyc_GJHZ_2090_MONOMER

28. phosphate:oxaloacetate carboxy-lyase (adding phosphate;phosphoenolpyruvate-forming), EC 4.1.1.31
   H(+) + oxaloacetate + phosphate <-> CO(2) + H2O + phosphoenolpyruvate  (intracellular)
   Genes: Asphe3_06370 or Asphe3_07200

29. (R)-2-phospho-3-sulfolactate phosphohydrolase, EC 3.1.3.71
   (2R)-2-O-phosphonato-3-sulfonatolactate(4-) + H2O <-> (R)-3-sulfolactate + phosphate  (intracellular)
   Genes: Asphe3_36040

30. S-(hydroxymethyl)glutathione synthase, EC 4.4.1.22
   formaldehyde + glutathione <-> S-(hydroxymethyl)glutathione(1-)  (intracellular)

Genes: Asphe3_05500, MetaCyc_GJHZ_412_MONOMER, MetaCyc_GJHZ_550_MONOMER, Asphe3_11790, MetaCyc_GJHZ_3500_MONOMER, MetaCyc_GJHZ_1176_MONOMER, Asphe3_07600, Asphe3_17530, Asphe3_38590, Asphe3_39650, MetaCyc_GJHZ_760_MONOMER, Asphe3_28480, Asphe3_29980, Asphe3_12120, MetaCyc_GJHZ_430_MONOMER, MetaCyc_GJHZ_2840_MONOMER, MetaCyc_GJHZ_2990_MONOMER, MetaCyc_GJHZ_846_MONOMER, MetaCyc_GJHZ_1209_MONOMER, MetaCyc_GJHZ_1304_MONOMER, Asphe3_00720, Asphe3_32980, MetaCyc_GJHZ_3290_MONOMER, Asphe3_02200, MetaCyc_GJHZ_220_MONOMER, Asphe3_02210, MetaCyc_GJHZ_221_MONOMER, Asphe3_24040, MetaCyc_GJHZ_2397_MONOMER, Asphe3_08270, MetaCyc_GJHZ_826_MONOMER, Asphe3_18480, MetaCyc_GJHZ_1843_MONOMER, Asphe3_02160, Asphe3_11490, Asphe3_34220, Asphe3_08010, Asphe3_34240, MetaCyc_GJHZ_216_MONOMER, MetaCyc_GJHZ_1146_MONOMER, MetaCyc_GJHZ_3414_MONOMER, Asphe3_31730, MetaCyc_GJHZ_3165_MONOMER, Asphe3_31710, MetaCyc_GJHZ_3163_MONOMER, Asphe3_03230, Asphe3_03240, Asphe3_20060, MetaCyc_GJHZ_2368_MONOMER, MetaCyc_GJHZ_2001_MONOMER, Asphe3_06370, Asphe3_07200, Asphe3_01430, Asphe3_17560, Asphe3_17570, Asphe3_19770, Asphe3_20960, Asphe3_16730, MetaCyc_GJHZ_1751_MONOMER, MetaCyc_GJHZ_1752_MONOMER, MetaCyc_GJHZ_1972_MONOMER, MetaCyc_GJHZ_143_MONOMER, MetaCyc_GJHZ_2090_MONOMER, Asphe3_09260, Asphe3_34500, MetaCyc_GJHZ_923_MONOMER, MetaCyc_GJHZ_3440_MONOMER, Asphe3_36040, Asphe3_11330, Asphe3_29090, Asphe3_34940, Asphe3_00690, Asphe3_00700, Asphe3_00710, Asphe3_07180, Asphe3_12670, Asphe3_13720, Asphe3_13730, Asphe3_13740, Asphe3_15880, Asphe3_23320, Asphe3_30510, Asphe3_30520, Asphe3_30530, Asphe3_38490, Asphe3_38500, Asphe3_38510, MetaCyc_GJHZ_851_MONOMER, MetaCyc_GJHZ_111_MONOMER, MetaCyc_GJHZ_252_MONOMER, MetaCyc_GJHZ_3567_MONOMER, MetaCyc_GJHZ_3794_MONOMER